One subsystem of pseudomonas_carveme (bnsb-lab-iith/NAViFluX), a genome-scale metabolic model of an organism or community that the file does not name: 10 reactions and 4 genes.
The model file names no subsystems; reactions are grouped by the subsystem or pathway that their identifiers have in BiGG, VMH, KEGG or MetaCyc, so a group may be only a fragment of its pathway.

1. Arginase, EC 3.5.3.1
   L-Arginine + H2O -> L Ornithine + Urea  (cytosol)

2. 3 hydroxyisobutyryl CoA hydrolase, EC 3.1.2.4
   H2O + S 3 Hydroxyisobutyryl CoA C25H38N7O18P3S -> 3-Hydroxy-2-methylpropanoate + CoA + 2 H+  (cytosol)

3. 3 hydroxyisobutyrate dehydrogenase
   3-Hydroxy-2-methylpropanoate + NAD+ -> 2-Methyl-3-oxopropanoate + H+ + NADH  (cytosol)
   Genes: NP_250267.1 or NP_250889.1

4. Imidazole glycerol 3 phosphate synthase, EC 2.4.2.-, 4.1.3.-
   L-Glutamine + 5-[(5-phospho-1-deoxyribulos-1-ylamino)methylideneamino]-1-(5-phosphoribosyl)imidazole-4-carboxamide -> 5-Amino-1-(5-Phospho-D-ribosyl)imidazole-4-carboxamide + D-erythro-1-(Imidazol-4-yl)glycerol 3-phosphate + L-Glutamate + H+  (cytosol)
   Genes: NP_251841.1

5. Histidinol phosphate transaminase, EC 2.6.1.9
   L-Glutamate + 3-(Imidazol-4-yl)-2-oxopropyl phosphate <-> 2-Oxoglutarate + L-Histidinol phosphate  (cytosol)
   Genes: NP_251855.1

6. L methionine R oxide reductase  trdrd
   L methionine R oxide + Reduced thioredoxin -> H2O + L-Methionine + Oxidized thioredoxin  (cytosol)

7. L methionine S oxide reductase  trdrd, EC 1.8.4.13, 1.8.4.14
   L Methionine S oxide + Reduced thioredoxin -> H2O + L-Methionine + Oxidized thioredoxin  (cytosol)

8. Phosphoribosyl AMP cyclohydrolase, EC 3.5.4.19
   H2O + 1-(5-Phosphoribosyl)-AMP -> 1-(5-Phosphoribosyl)-5-[(5-phosphoribosylamino)methylideneamino]imidazole-4-carboxamide  (cytosol)

9. 5 deoxyribos 5 ylhomocysteinase, EC 4.4.1.21
   H2O + S-Ribosyl-L-homocysteine -> L-Homocysteine + D-Ribose  (cytosol)

10. Sulfinoalanine decarboxylase, EC 4.1.1.15, 4.1.1.29
   L-Cysteate + H+ -> CO2 + Taurine  (cytosol)

Genes: NP_250267.1, NP_250889.1, NP_251855.1, NP_251841.1

Subsystem: Amino acids and related molecules